Pathway: Xylene degradation - Sphingopyxis sp. MG
KEGG pathway spho00622
Organism: Sphingopyxis sp. MG (Prokaryotes > Bacteria > Alphaproteobacteria > Sphingopyxis)
The steps and any description are KEGG's general ones. This genome's genes are matched to them by orthology.
Class: Metabolism > Xenobiotics biodegradation and metabolism

[Reactions]
4-Methylbenzyl alcohol => p-Tolualdehyde. 4-Methylbenzyl alcohol + NAD+ <=> p-Tolualdehyde + NADH + H+ (R05282, EC 1.1.1.90). Catalysed by aryl-alcohol dehydrogenase: C3E99_02415.
2-Methylbenzyl alcohol => 2-Methylbenzaldehyde. 2-Methylbenzyl alcohol + NAD+ <=> 2-Methylbenzaldehyde + NADH + H+ (R05348, EC 1.1.1.90). Catalysed by aryl-alcohol dehydrogenase: C3E99_02415.
3-Methylbenzyl alcohol => 3-Methylbenzaldehyde. 3-Methylbenzyl alcohol + NAD+ <=> 3-Methylbenzaldehyde + NADH + H+ (R05347, EC 1.1.1.90). Catalysed by aryl-alcohol dehydrogenase: C3E99_02415.
2-Hydroxy-2,4-pentadienoate => 4-Hydroxy-2-oxopentanoate. 2-Hydroxy-2,4-pentadienoate + H2O <=> 4-Hydroxy-2-oxopentanoate (R02601, EC 4.2.1.80). Catalysed by 2-keto-4-pentenoate hydratase: C3E99_03965.
4-Hydroxy-2-oxopentanoate => Pyruvate + Acetaldehyde. Acetaldehyde + Pyruvate <=> 4-Hydroxy-2-oxopentanoate (R00750, EC 4.1.3.39). Catalysed by 4-hydroxy 2-oxovalerate aldolase: dmpG (C3E99_03975).
Acetaldehyde <=> Acetyl-CoA. Acetaldehyde + CoA + NAD+ <=> Acetyl-CoA + NADH + H+ (R00228, EC 1.2.1.10). Catalysed by acetaldehyde dehydrogenase: C3E99_03970.
2-Hydroxy-5-methyl-cis,cis-muconic semialdehyde => 2-Hydroxy-5-methyl-cis,cis-muconate. 2-Hydroxy-5-methyl-cis,cis-muconic semialdehyde + NAD+ + H2O <=> 2-Hydroxy-5-methyl-cis,cis-muconate + NADH + H+ (R05353, EC 1.2.1.85). Catalysed by aminomuconate-semialdehyde/2-hydroxymuconate-6-semialdehyde dehydrogenase: C3E99_12575.
2-Oxo-5-methyl-cis-muconate => 2-Hydroxy-cis-hex-2,4-dienoate. 2-Oxo-5-methyl-cis-muconate <=> 2-Hydroxy-cis-hex-2,4-dienoate + CO2 (R05374, EC 4.1.1.77). Catalysed by 2-oxo-3-hexenedioate decarboxylase: C3E99_12570.
